Pathway: Nucleotide metabolism - Capnocytophaga sp. H4358
KEGG pathway caph01232
Organism: Capnocytophaga sp. H4358 (Prokaryotes > Bacteria > Bacteroidota > Capnocytophaga)
Derived from the reference map by orthology, which does not show that the pathway is active here.
Class: Pathway map

Deoxyribonucleotide biosynthesis, ADP/GDP/CDP/UDP => dATP/dGTP/dCTP/dUTP (module M00053, complete in this genome)
Step 1: ADP => dADP. dADP + Thioredoxin disulfide + H2O <=> Thioredoxin + ADP (R02017, EC 1.17.4.1). Catalysed by ribonucleoside-diphosphate reductase alpha chain: CGC49_00910; ribonucleoside-diphosphate reductase beta chain: CGC49_01845.
Step 2: dADP <=> dATP. ATP + dADP <=> ADP + dATP (R01137, EC 2.7.4.6). Catalysed by nucleoside-diphosphate kinase: CGC49_07715.
Step 3: New starting compound: GDP => dGDP. dGDP + Thioredoxin disulfide + H2O <=> GDP + Thioredoxin (R02019, EC 1.17.4.1). Catalysed by ribonucleoside-diphosphate reductase alpha chain: CGC49_00910; ribonucleoside-diphosphate reductase beta chain: CGC49_01845.
Step 4: dGDP <=> dGTP. ATP + dGDP <=> ADP + dGTP (R01857, EC 2.7.4.6). Catalysed by nucleoside-diphosphate kinase: CGC49_07715.
Step 5: New starting compound: CDP => dCDP. dCDP + Thioredoxin disulfide + H2O <=> Thioredoxin + CDP (R02024, EC 1.17.4.1). Catalysed by ribonucleoside-diphosphate reductase alpha chain: CGC49_00910; ribonucleoside-diphosphate reductase beta chain: CGC49_01845.
Step 6: dCDP <=> dCTP. ATP + dCDP <=> ADP + dCTP (R02326, EC 2.7.4.6). Catalysed by nucleoside-diphosphate kinase: CGC49_07715.
Step 7: New starting compound: UDP <=> dUDP. dUDP + Thioredoxin disulfide + H2O <=> Thioredoxin + UDP (R02018, EC 1.17.4.1). Catalysed by ribonucleoside-diphosphate reductase alpha chain: CGC49_00910; ribonucleoside-diphosphate reductase beta chain: CGC49_01845.
Step 8: dUDP <=> dUTP. ATP + dUDP <=> ADP + dUTP (R02331, EC 2.7.4.6). Catalysed by nucleoside-diphosphate kinase: CGC49_07715.

Guanine ribonucleotide biosynthesis, IMP => GDP,GTP (module M00050, complete in this genome)
Step 1: IMP => Xanthosine 5'-phosphate. IMP + NAD+ + H2O <=> Xanthosine 5'-phosphate + NADH + H+ (R01130, EC 1.1.1.205). Catalysed by IMP dehydrogenase: CGC49_10230.
Step 2: Xanthosine 5'-phosphate => GMP. ATP + Xanthosine 5'-phosphate + Ammonia <=> AMP + Diphosphate + GMP (R01230, EC 6.3.5.2). Catalysed by GMP synthase (glutamine-hydrolysing): CGC49_00165. Alternatively: ATP + Xanthosine 5'-phosphate + L-Glutamine + H2O <=> AMP + Diphosphate + GMP + L-Glutamate (R01231, EC 6.3.5.2). Catalysed by GMP synthase (glutamine-hydrolysing): CGC49_00165.
Step 3: GMP <=> GDP. ATP + GMP <=> ADP + GDP (R00332, EC 2.7.4.8). Catalysed by guanylate kinase: CGC49_00560.
Step 4: GDP <=> GTP. ATP + GDP <=> ADP + GTP (R00330, EC 2.7.4.6). Catalysed by nucleoside-diphosphate kinase: CGC49_07715.

Pyrimidine ribonucleotide biosynthesis, UMP => UDP/UTP,CDP/CTP (module M00052, complete in this genome)
Step 1: UMP <=> UDP. ATP + UMP <=> ADP + UDP (R00158, EC 2.7.4.22). Catalysed by uridylate kinase: CGC49_02545.
Step 2: UDP <=> UTP. ATP + UDP <=> ADP + UTP (R00156, EC 2.7.4.6). Catalysed by nucleoside-diphosphate kinase: CGC49_07715.
Step 3: UTP => CTP. ATP + UTP + Ammonia <=> ADP + Orthophosphate + CTP (R00571, EC 6.3.4.2). Catalysed by CTP synthase: CGC49_01740. Alternatively: ATP + UTP + L-Glutamine + H2O <=> ADP + Orthophosphate + CTP + L-Glutamate (R00573, EC 6.3.4.2). Catalysed by CTP synthase: CGC49_01740.
Step 4: CTP <=> CDP. ATP + CDP <=> ADP + CTP (R00570, EC 2.7.4.6). Catalysed by nucleoside-diphosphate kinase: CGC49_07715.

Adenine ribonucleotide biosynthesis, IMP => ADP,ATP (module M00049, complete in this genome)
Step 1: IMP => N6-(1,2-Dicarboxyethyl)-AMP. GTP + IMP + L-Aspartate <=> GDP + Orthophosphate + N6-(1,2-Dicarboxyethyl)-AMP (R01135, EC 6.3.4.4). Catalysed by adenylosuccinate synthase: CGC49_00875.
Step 2: N6-(1,2-Dicarboxyethyl)-AMP => AMP. N6-(1,2-Dicarboxyethyl)-AMP <=> Fumarate + AMP (R01083, EC 4.3.2.2). Catalysed by adenylosuccinate lyase: CGC49_02400.
Step 3: AMP <=> ADP. ATP + AMP <=> 2 ADP (R00127, EC 2.7.4.3). Catalysed by adenylate kinase: CGC49_07290.
Step 4: ADP <=> ATP. ATP + NDP <=> ADP + Nucleoside triphosphate (R00331, EC 2.7.4.6). Catalysed by nucleoside-diphosphate kinase: CGC49_07715.

Pyrimidine deoxyribonucleotide biosynthesis, UDP => dTTP (module M00938, partly present)
Step 1: UDP <=> dUDP. Reaction R02018 (CGC49_00910, CGC49_01845), as in step 7 of module M00053.
Step 2: dUDP <=> dUTP. Reaction R02331 (CGC49_07715), as in step 8 of module M00053.
Step 3: dUTP => dUMP. dUTP + H2O <=> dUMP + Diphosphate (R02100, EC 3.6.1.23). Catalysed by dUTP diphosphatase: CGC49_05900.
Step 4: dUMP => dTMP. dUMP + 5,10-Methylenetetrahydrofolate <=> Dihydrofolate + dTMP (R02101, EC 2.1.1.45). Catalysed by thymidylate synthase: CGC49_08395.
Step 5: dTMP => dTDP. Reaction R02094. No gene is listed for this step.
Step 6: dTDP <=> dTTP. ATP + dTDP <=> ADP + dTTP (R02093, EC 2.7.4.6). Catalysed by nucleoside-diphosphate kinase: CGC49_07715.

Guanine ribonucleotide degradation, GMP => Urate (module M00959, partly present)
Step 1: GMP => Guanosine. GMP + H2O <=> Guanosine + Orthophosphate (R01227, EC 3.1.3.5). Catalysed by 5'-nucleotidase: CGC49_01240; 5'/3'-nucleotidase: CGC49_10235.
Step 2: Guanosine <=> Guanine. Guanosine + Orthophosphate <=> Guanine + alpha-D-Ribose 1-phosphate (R02147, EC 2.4.2.1). Catalysed by purine-nucleoside phosphorylase: CGC49_10345.
Step 3: Guanine => Xanthine. Reaction R01676. No gene is listed for this step.
Step 4: Xanthine => Urate. Reaction R02103 or R02107. No gene is listed for this step.

Further reactions
IMP => Inosine. IMP + H2O <=> Inosine + Orthophosphate (R01126, EC 3.1.3.5). Catalysed by 5'-nucleotidase: CGC49_01240; 5'/3'-nucleotidase: CGC49_10235.
AMP => Adenosine. AMP + H2O <=> Adenosine + Orthophosphate (R00183, EC 3.1.3.5). Catalysed by 5'-nucleotidase: CGC49_01240; 5'/3'-nucleotidase: CGC49_10235.
Inosine <=> Hypoxanthine. Inosine + Orthophosphate <=> Hypoxanthine + alpha-D-Ribose 1-phosphate (R01863, EC 2.4.2.1). Catalysed by purine-nucleoside phosphorylase: CGC49_10345.
Adenine <=> AMP. AMP + Diphosphate <=> Adenine + 5-Phospho-alpha-D-ribose 1-diphosphate (R00190, EC 2.4.2.7). Catalysed by adenine phosphoribosyltransferase: CGC49_07720.
dGTP => Deoxyguanosine. dGTP + H2O <=> Deoxyguanosine + Triphosphate (R01856, EC 3.1.5.1). Catalysed by dGTPase: CGC49_08505.
dGMP => Deoxyguanosine. dGMP + H2O <=> Deoxyguanosine + Orthophosphate (R01968, EC 3.1.3.5). Catalysed by 5'-nucleotidase: CGC49_01240; 5'/3'-nucleotidase: CGC49_10235.
Deoxyguanosine <=> Guanine. Deoxyguanosine + Orthophosphate <=> Guanine + 2-Deoxy-D-ribose 1-phosphate (R01969, EC 2.4.2.1). Catalysed by purine-nucleoside phosphorylase: CGC49_10345.
dGMP <=> dGDP. ATP + dGMP <=> ADP + dGDP (R02090, EC 2.7.4.8). Catalysed by guanylate kinase: CGC49_00560.
Uracil => UMP. UMP + Diphosphate <=> Uracil + 5-Phospho-alpha-D-ribose 1-diphosphate (R00966, EC 2.4.2.9). Catalysed by uracil phosphoribosyltransferase: CGC49_04205; pyrimidine operon attenuation protein / uracil phosphoribosyltransferase: CGC49_02080, CGC49_08615.
UMP => Uridine. UMP + H2O <=> Uridine + Orthophosphate (R00963, EC 3.1.3.5). Catalysed by 5'-nucleotidase: CGC49_01240; 5'/3'-nucleotidase: CGC49_10235.
Uridine => UMP. ATP + Uridine <=> ADP + UMP (R00964, EC 2.7.1.48). Catalysed by uridine kinase: CGC49_00850.
Uridine => UMP. GTP + Uridine <=> GDP + UMP (R00968, EC 2.7.1.48). Catalysed by uridine kinase: CGC49_00850.
Uridine <=> Uracil. Uridine + Orthophosphate <=> Uracil + alpha-D-Ribose 1-phosphate (R01876, EC 2.4.2.3). Catalysed by uridine phosphorylase: CGC49_03485.
CMP => Cytidine. CMP + H2O <=> Cytidine + Orthophosphate (R00511, EC 3.1.3.5). Catalysed by 5'-nucleotidase: CGC49_01240; 5'/3'-nucleotidase: CGC49_10235.
Cytidine => CMP. ATP + Cytidine <=> ADP + CMP (R00513, EC 2.7.1.48). Catalysed by uridine kinase: CGC49_00850.
CMP <=> CDP. ATP + CMP <=> ADP + CDP (R00512, EC 2.7.4.25). Catalysed by CMP/dCMP kinase: CGC49_02125.
Cytidine => CMP. GTP + Cytidine <=> GDP + CMP (R00517, EC 2.7.1.48). Catalysed by uridine kinase: CGC49_00850.
Cytidine => Uridine. Cytidine + H2O <=> Uridine + Ammonia (R01878, EC 3.5.4.5). Catalysed by cytidine deaminase: cdd (CGC49_06695).
dCMP => dUMP. dCMP + H2O <=> dUMP + Ammonia (R01663, EC 3.5.4.12). Catalysed by dCMP deaminase: CGC49_08795.
dUMP => Deoxyuridine. dUMP + H2O <=> Deoxyuridine + Orthophosphate (R02102, EC 3.1.3.5). Catalysed by 5'-nucleotidase: CGC49_01240; 5'/3'-nucleotidase: CGC49_10235.
Deoxyuridine => dUMP. ATP + Deoxyuridine <=> ADP + dUMP (R02099, EC 2.7.1.21). Catalysed by thymidine kinase: CGC49_09595.
dCMP => Deoxycytidine. dCMP + H2O <=> Deoxycytidine + Orthophosphate (R01664, EC 3.1.3.5). Catalysed by 5'-nucleotidase: CGC49_01240; 5'/3'-nucleotidase: CGC49_10235.
Deoxycytidine => dCMP. ATP + Deoxycytidine <=> ADP + dCMP (R01666, EC 2.7.1.74). Catalysed by deoxyadenosine/deoxycytidine kinase: CGC49_02370.
dCMP <=> dCDP. ATP + dCMP <=> ADP + dCDP (R01665, EC 2.7.4.25). Catalysed by CMP/dCMP kinase: CGC49_02125.
Deoxycytidine => Deoxyuridine. Deoxycytidine + H2O <=> Deoxyuridine + Ammonia (R02485, EC 3.5.4.5). Catalysed by cytidine deaminase: cdd.
dTMP => Thymidine. dTMP + H2O <=> Thymidine + Orthophosphate (R01569, EC 3.1.3.5). Catalysed by 5'-nucleotidase: CGC49_01240; 5'/3'-nucleotidase: CGC49_10235.
Thymidine => dTMP. ATP + Thymidine <=> ADP + dTMP (R01567, EC 2.7.1.21). Catalysed by thymidine kinase: CGC49_09595.
dTTP => dTMP. dTTP + H2O <=> dTMP + Diphosphate (R11323, EC 3.6.1.-). Catalysed by nucleoside triphosphate pyrophosphatase: maf (CGC49_04120).
Adenosine <=> Adenine. Adenosine + Orthophosphate <=> Adenine + alpha-D-Ribose 1-phosphate (R01561, EC 2.4.2.1). Catalysed by purine-nucleoside phosphorylase: CGC49_10345.
Xanthosine 5'-phosphate => Xanthosine. Xanthosine 5'-phosphate + H2O <=> Xanthosine + Orthophosphate (R02719, EC 3.1.3.5). Catalysed by 5'-nucleotidase: CGC49_01240; 5'/3'-nucleotidase: CGC49_10235.
Xanthosine <=> Xanthine. Xanthosine + Orthophosphate <=> Xanthine + alpha-D-Ribose 1-phosphate (R02297, EC 2.4.2.1). Catalysed by purine-nucleoside phosphorylase: CGC49_10345.
ATP => dATP. ATP + Formate <=> dATP + CO2 + H2O (R11634, EC 1.1.98.6). Catalysed by ribonucleoside-triphosphate reductase (formate): nrdD (CGC49_07630).
GTP => dGTP. GTP + Formate <=> dGTP + CO2 + H2O (R11633, EC 1.1.98.6). Catalysed by ribonucleoside-triphosphate reductase (formate): nrdD.
UTP => UMP. UTP + H2O <=> UMP + Diphosphate (R00662, EC 3.6.1.-). Catalysed by nucleoside triphosphate pyrophosphatase: maf.
UTP => dUTP. UTP + Formate <=> dUTP + CO2 + H2O (R11635, EC 1.1.98.6). Catalysed by ribonucleoside-triphosphate reductase (formate): nrdD.
CTP => CMP. CTP + H2O <=> CMP + Diphosphate (R00515, EC 3.6.1.-). Catalysed by nucleoside triphosphate pyrophosphatase: maf.
CTP => dCTP. CTP + Formate <=> dCTP + CO2 + H2O (R11636, EC 1.1.98.6). Catalysed by ribonucleoside-triphosphate reductase (formate): nrdD.
XTP => Xanthosine 5'-phosphate. XTP + H2O <=> Xanthosine 5'-phosphate + Diphosphate (R02720, EC 3.6.1.66). Catalysed by XTP/dITP diphosphohydrolase: CGC49_02015.
dIDP <=> dITP. ATP + dIDP <=> ADP + dITP (R03530, EC 2.7.4.6). Catalysed by nucleoside-diphosphate kinase: CGC49_07715.
dITP => 2'-Deoxyinosine 5'-phosphate. dITP + H2O <=> 2'-Deoxyinosine 5'-phosphate + Diphosphate (R03531, EC 3.6.1.66). Catalysed by XTP/dITP diphosphohydrolase: CGC49_02015.
2'-Deoxyinosine 5'-phosphate => Deoxyinosine. 2'-Deoxyinosine 5'-phosphate + H2O <=> Deoxyinosine + Orthophosphate (R12958, EC 3.1.3.5). Catalysed by 5'-nucleotidase: CGC49_01240; 5'/3'-nucleotidase: CGC49_10235.
Deoxyinosine <=> Hypoxanthine. Deoxyinosine + Orthophosphate <=> Hypoxanthine + 2-Deoxy-D-ribose 1-phosphate (R02748, EC 2.4.2.1). Catalysed by purine-nucleoside phosphorylase: CGC49_10345.
IDP <=> ITP. ATP + IDP <=> ADP + ITP (R00722, EC 2.7.4.6). Catalysed by nucleoside-diphosphate kinase: CGC49_07715.
dAMP <=> dADP. ATP + dAMP <=> ADP + dADP (R01547, EC 2.7.4.3). Catalysed by adenylate kinase: CGC49_07290.
dAMP => Deoxyadenosine. dAMP + H2O <=> Deoxyadenosine + Orthophosphate (R02088, EC 3.1.3.5). Catalysed by 5'-nucleotidase: CGC49_01240; 5'/3'-nucleotidase: CGC49_10235.
Deoxyadenosine => dAMP. ATP + Deoxyadenosine <=> ADP + dAMP (R02089, EC 2.7.1.76). Catalysed by deoxyadenosine/deoxycytidine kinase: CGC49_02370.
Deoxyadenosine <=> Adenine. Deoxyadenosine + Orthophosphate <=> Adenine + 2-Deoxy-D-ribose 1-phosphate (R02557, EC 2.4.2.1). Catalysed by purine-nucleoside phosphorylase: CGC49_10345.

Modules complete in this genome
Adenine ribonucleotide biosynthesis, IMP => ADP,ATP (M00049)
Guanine ribonucleotide biosynthesis, IMP => GDP,GTP (M00050)
Pyrimidine ribonucleotide biosynthesis, UMP => UDP/UTP,CDP/CTP (M00052)
Deoxyribonucleotide biosynthesis, ADP/GDP/CDP/UDP => dATP/dGTP/dCTP/dUTP (M00053)
